filtered-Reactions.tbl (DriesClose/Validation-PaRMMoSaHN): TCA cycle III (animals)
Organism: an organism or community that the file does not name
10 reactions and 5 genes.

reaction | equation | compartment | EC | gene rule | PMID
acetyl-CoA:oxaloacetate C-acetyltransferase (thioester-hydrolysing) | H2O + Acetyl-CoA + Oxaloacetate → H+ + CoA + Citrate | cytosol | 2.3.3.3, 2.3.3.16, 2.3.3.1, 4.1.3.7 | KDHFCO_06730 or KDHFCO_06735 | -
citrate hydroxymutase | Citrate ⇌ Isocitrate | cytosol | 4.2.1.3, 4.2.1.4 | KDHFCO_03380 | -
Isocitrate:NAD+ oxidoreductase (decarboxylating) | NAD + Isocitrate → CO2 + NADH + 2-Oxoglutarate | cytosol | 1.1.1.87, 1.1.1.286 | KDHFCO_03385 or KDHFCO_06725 | -
isocitrate hydro-lyase (cis-aconitate-forming) | Isocitrate ⇌ H2O + cis-Aconitate | cytosol | 4.2.1.3, 4.2.1.4 | KDHFCO_03380 | -
citrate hydro-lyase (cis-aconitate-forming) | Citrate ⇌ H2O + cis-Aconitate | cytosol | 4.2.1.3, 4.2.1.4 | KDHFCO_03380 | -
isocitrate hydro-lyase (cis-aconitate-forming) | D-threo-Isocitric acid ⇌ H2O + cis-Aconitate | cytosol | 4.2.1.3, 4.2.1.4 | KDHFCO_03380 | -
isocitrate hydro-lyase (cis-aconitate-forming) | D-erythro-Isocitric acid ⇌ H2O + cis-Aconitate | cytosol | 4.2.1.3, 4.2.1.4 | KDHFCO_03380 | -
citrate hydroxymutase | Citrate ⇌ D-threo-Isocitric acid | cytosol | 4.2.1.3, 4.2.1.4 | KDHFCO_03380 | -
citrate hydroxymutase | Citrate ⇌ D-erythro-Isocitric acid | cytosol | 4.2.1.3, 4.2.1.4 | KDHFCO_03380 | -
(S)-malate hydro-lyase (fumarate-forming) | L-Malate ⇌ H2O + Fumarate | cytosol | 4.2.1.2 | - | -